Naphthalene degradation in Limosilactobacillus fermentum
Subsystem of Lactobacillus fermentum strain 39 (Tjmoutinho/Lactobacillus), a genome-scale metabolic model of Limosilactobacillus fermentum. It holds 7 reactions and 6 genes.
The model file names no subsystems; reactions are grouped by the subsystem or pathway that their identifiers have in BiGG, VMH, KEGG or MetaCyc, so a group may be only a fragment of its pathway.

- H2O + NAD + 3-Methylsalicylaldehyde <=> NADH + 2 H+ + 3-Methylsalicylate in the cytosol. rxn04723 (EC 1.2.1.-), encoded by 1613__SBML_DOT-SBML_DOT__peg_._99.
- NAD + (2-Naphthyl)methanol <=> NADH + H+ + 2-Naphthaldehyde in the cytosol. (2-naphthyl)methanol:NAD+ oxidoreductase (EC 1.1.1.1), encoded by 1613__SBML_DOT-SBML_DOT__peg_._1460 or 1613__SBML_DOT-SBML_DOT__peg_._174 or 1613__SBML_DOT-SBML_DOT__peg_._1791 or 1613__SBML_DOT-SBML_DOT__peg_._861 or 1613__SBML_DOT-SBML_DOT__peg_._896.
- H2O + NAD + 2-Naphthaldehyde <=> NADH + 2 H+ + 2-Naphthoic acid in the cytosol. rxn04737 (EC 1.2.1.-), encoded by 1613__SBML_DOT-SBML_DOT__peg_._99.
- H2O + NAD + Salicylaldehyde <=> NADH + 2 H+ + SALC in the cytosol. salicylaldehyde:NAD+ oxidoreductase (EC 1.2.1.-, 1.2.1.65), encoded by 1613__SBML_DOT-SBML_DOT__peg_._99.
- NAD + 1-Naphthalenemethanol <=> NADH + H+ + 1-Naphthaldehyde in the cytosol. 1-hydroxymethylnaphthalene:NAD+ oxidoreductase (EC 1.1.1.1), encoded by 1613__SBML_DOT-SBML_DOT__peg_._1460 or 1613__SBML_DOT-SBML_DOT__peg_._174 or 1613__SBML_DOT-SBML_DOT__peg_._1791 or 1613__SBML_DOT-SBML_DOT__peg_._861 or 1613__SBML_DOT-SBML_DOT__peg_._896.
- H2O + NAD + 1-Naphthaldehyde <=> NADH + 2 H+ + 1-Naphthoic acid in the cytosol. rxn04727 (EC 1.2.1.-), encoded by 1613__SBML_DOT-SBML_DOT__peg_._99.
- H2O + NAD + 4-Hydroxymethylsalicylaldehyde <=> NADH + 2 H+ + 4-Hydroxymethylsalicylate in the cytosol. rxn04744 (EC 1.2.1.-), encoded by 1613__SBML_DOT-SBML_DOT__peg_._99.

Genes: 1613__SBML_DOT-SBML_DOT__peg_._99, 1613__SBML_DOT-SBML_DOT__peg_._1460, 1613__SBML_DOT-SBML_DOT__peg_._174, 1613__SBML_DOT-SBML_DOT__peg_._1791, 1613__SBML_DOT-SBML_DOT__peg_._861, 1613__SBML_DOT-SBML_DOT__peg_._896